One subsystem of EMBL GEMs Acetobacterium wieringae DSM 1911, a genome-scale metabolic model of Acetobacterium wieringae DSM 1911: 3 reactions and 3 genes.
The model file names no subsystems; reactions are grouped by the subsystem or pathway that their identifiers have in BiGG, VMH, KEGG or MetaCyc, so a group may be only a fragment of its pathway.

1. Butyrate kinase, EC 2.7.2.7
   ATP + Butyrate (n-C4:0) => ADP + Butanoyl phosphate  (cytosol)
   Genes: WP_070371295.1

2. Phosphate butyryltransferase, EC 2.3.1.19
   Butanoyl-CoA + Phosphate <=> Coenzyme A + Butanoyl phosphate  (cytosol)
   Genes: WP_070371367.1

3. HCO3 equilibration reaction, EC 4.2.1.1
   CO2 + H2O <=> H+ + Bicarbonate  (cytosol)
   Genes: WP_070370973.1 (can also be spontaneous)

Genes: WP_070371295.1, WP_070370973.1, WP_070371367.1

Subsystem: Butanoate metabolism